One subsystem of AGORA2 Yersinia kristensenii ATCC 33638, a genome-scale metabolic model of Yersinia kristensenii ATCC 33638, version 2.01: 8 reactions and 13 genes.

- L-3-Cyanoalanine + L-glutamate + H+ ⇌ gamma-Glutamyl-beta-cyanoalanine + H2O in the cytosol. (5-Glutamyl)-peptide:amino-acid 5-glutamyltransferase (EC 2.3.2.2), encoded by g.2094.peg.3119 or g.2094.peg.3952. MetaNetX MNXR74185.
- L-3-Cyanoalanine + L-glutamate + 2 H+ → gamma-Glutamyl-3-aminopropiononitrile + CO2 + H2O in the cytosol. (5-Glutamyl)-peptide:amino-acid 5-glutamyltransferase (EC 2.3.2.2), encoded by g.2094.peg.3952 or g.2094.peg.3119. MetaNetX MNXR79647.
- L-cysteinylglycine + H2O → L-cysteine + Glycine in the cytosol. Alanyl Aminopeptidase (Cys-Gly) (EC 3.4.11.1, 3.4.11.2, 3.4.11.23, 3.4.13.-, 3.4.13.18), encoded by ((g.2094.peg.2155 or g.2094.peg.2955)) or ((g.2094.peg.4101)) or ((g.2094.peg.1056)) or ((g.2094.peg.2790)) or ((g.2094.peg.4088)). Rhea 28786; KEGG R00899; MetaNetX MNXR95828.
- ATP + L-cysteine + L-glutamate → ADP + gamma-L-Glutamyl-L-cysteine + H+ + phosphate in the cytosol. Gamma-Glutamylcysteine Synthetase (EC 6.3.2.2), encoded by g.2094.peg.3321. Rhea 13288; KEGG R00894; MetaNetX MNXR100074.
- ATP + gamma-L-Glutamyl-L-cysteine + Glycine → ADP + Reduced glutathione + H+ + phosphate in the cytosol. Glutathione Synthetase (EC 6.3.2.3), encoded by g.2094.peg.1072. Rhea 13560; KEGG R00497; MetaNetX MNXR100450.
- 2 Reduced glutathione + Hydrogen peroxide → Oxidized glutathione + 2 H2O in the cytosol. Glutathione Peroxidase (EC 1.11.1.9), encoded by ((g.2094.peg.3910)) or ((g.2094.peg.3910)). MetaNetX MNXR2828.
- 2 Reduced glutathione + NADP+ ⇌ Oxidized glutathione + H+ + NADPH in the cytosol. glutathione disulfide reductase (EC 1.8.1.7), encoded by g.2094.peg.4293 or g.2094.peg.1527. MetaNetX MNXR2826.
- L-cysteinylglycine + L-glutamate → Reduced glutathione + H2O in the cytosol. Gamma-glutamyltransferase (EC 2.3.2.2), encoded by g.2094.peg.3952 or g.2094.peg.3119. MetaNetX MNXR31648.

Genes: g.2094.peg.3119, g.2094.peg.3952, g.2094.peg.2155, g.2094.peg.2955, g.2094.peg.4101, g.2094.peg.1056, g.2094.peg.2790, g.2094.peg.4088, g.2094.peg.3321, g.2094.peg.3910, g.2094.peg.4293, g.2094.peg.1527, g.2094.peg.1072

Subsystem: Glutathione metabolism